One subsystem of 2702.502 (emmamglass/bacterialvaginosis_interactions), a genome-scale metabolic model of Gardnerella vaginalis: 12 reactions and 7 genes.
The model file names no subsystems; reactions are grouped by the subsystem or pathway that their identifiers have in BiGG, VMH, KEGG or MetaCyc, so a group may be only a fragment of its pathway.
Gene identifiers with a prefix, such as gva:HMPREF0424_1332, appear to be sequence matches in KEGG and can belong to other species.

- Brachiose + H2O <=> beta-D-Glucose + ALPHA-D-GLUCOSE in the cytosol. Isomaltose 6-alpha-D-glucanohydrolase (EC 3.2.1.10), encoded by gva:HMPREF0424_1332.
- CELB + H2O <=> 2 beta-D-Glucose in the cytosol. Cellobiose Glucohydrolase (EC 3.2.1.21), encoded by noa:BKM31_32915.
- H2O + Maltose <=> 2 ALPHA-D-GLUCOSE in the cytosol. maltose glucohydrolase (EC 3.2.1.20), encoded by pbu:L21SP3_01632.
- H2O + Sucrose <=> FRUCTOSE + ALPHA-D-GLUCOSE in the cytosol. R06088 (EC 3.2.1.20, 3.2.1.26, 3.2.1.48), encoded by pbu:L21SP3_01632.
- Cellohexaose + H2O <=> Cellopentaose + ALPHA-D-GLUCOSE in the cytosol. 1,4-beta-D-Glucan glucohydrolase (EC 3.2.1.74), no gene assigned.
- Cellopentaose + H2O <=> D-Glucose + Cellotetraose in the cytosol. 1,4-beta-D-Glucan glucohydrolase (EC 3.2.1.74), no gene assigned.
- D-Glucoside + H2O <=> D-Glucose + ROH in the cytosol. D-Glucoside glucohydrolase (EC 3.2.1.21), encoded by noa:BKM31_32915.
- H2O + Celloheptaose <=> Cellohexaose + ALPHA-D-GLUCOSE in the cytosol. 1,4-beta-D-Glucan glucohydrolase (EC 3.2.1.74), no gene assigned.
- ATP + FRUCTOSE <=> ADP + H+ + 6-O-phosphonato-beta-D-fructofuranose in the cytosol. Hexokinase (EC 2.7.1.1, 2.7.1.4), encoded by gva:HMPREF0424_0462.
- Maltose <=> TRHL in the cytosol. Maltose alpha-D-glucosylmutase (EC 5.4.99.16), encoded by gva:HMPREF0424_1294.
- beta-D-Glucose 1-phosphate <=> beta-D-Glucose 6-phosphate in the cytosol. beta-D-Glucose 1-phosphate 1,6-phosphomutase (EC 5.4.2.6), encoded by aarg:Aargi30884_05980.
- Amylose + Glucose-1-phosphate <=> Phosphate + Starch in the cytosol. 1,4-alpha-D-Glucan:orthophosphate alpha-D-glucosyltransferase (EC 2.4.1.1), encoded by gva:HMPREF0424_0251.

Subsystem: Starch and sucrose metabolism